One subsystem of EMBL GEMs Lautropia mirabilis ATCC 51599, a genome-scale metabolic model of Lautropia mirabilis ATCC 51599: 23 reactions and 29 genes.
The model file names no subsystems; reactions are grouped by the subsystem or pathway that their identifiers have in BiGG, VMH, KEGG or MetaCyc, so a group may be only a fragment of its pathway.

1. Alcohol dehydrogenase (ethanol, NADP), EC 1.1.1.1, 1.1.1.184, 1.1.1.2
   Ethanol + Nicotinamide adenine dinucleotide phosphate <-> Acetaldehyde + H+ + Nicotinamide adenine dinucleotide phosphate - reduced  (cytosol)
   Genes: EL249_RS02810

2. Enolase, EC 4.2.1.11
   D-Glycerate 2-phosphate <-> H2O + Phosphoenolpyruvate  (cytosol)
   Genes: eno

3. Pyruvate kinase, EC 2.7.1.40
   ADP + H+ + Phosphoenolpyruvate -> ATP + Pyruvate  (cytosol)
   Genes: WP_005672046.1 or fabF

4. L-lactate dehydrogenase, EC 1.1.1.27
   L-Lactate + Nicotinamide adenine dinucleotide <-> H+ + Nicotinamide adenine dinucleotide - reduced + Pyruvate  (cytosol)
   Genes: WP_005672737.1

5. Pyruvate dehydrogenase, EC 2.3.1.12
   Coenzyme A + Nicotinamide adenine dinucleotide + Pyruvate -> Acetyl-CoA + CO2 + Nicotinamide adenine dinucleotide - reduced  (cytosol)
   Genes: (lpdA and aceF and aceE) or (lpdA and aceF and aceE)

6. Phosphoenolpyruvate synthase, EC 2.7.9.2
   ATP + H2O + Pyruvate -> AMP + 2 H+ + Phosphoenolpyruvate + Phosphate  (cytosol)
   Genes: ppsA

7. PEPCK re, EC 4.1.1.32
   GTP + Oxaloacetate -> CO2 + GDP + Phosphoenolpyruvate  (cytosol)
   Genes: EL249_RS03060

8. Phosphoglycerate mutase, EC 5.4.2.12
   D-Glycerate 2-phosphate <-> 3-Phospho-D-glycerate  (cytosol)
   Genes: EL249_RS02400 or gpmA

9. Phosphoglycerate kinase, EC 2.7.2.3
   3-Phospho-D-glycerate + ATP <-> 3-Phospho-D-glyceroyl phosphate + ADP  (cytosol)
   Genes: WP_005672013.1

10. Glyceraldehyde-3-phosphate dehydrogenase, EC 1.2.1.59
   Glyceraldehyde 3-phosphate + Nicotinamide adenine dinucleotide + Phosphate <-> 3-Phospho-D-glyceroyl phosphate + H+ + Nicotinamide adenine dinucleotide - reduced  (cytosol)
   Genes: gap

11. Fructose-bisphosphate aldolase, EC 4.1.2.13
   D-Fructose 1,6-bisphosphate <-> Dihydroxyacetone phosphate + Glyceraldehyde 3-phosphate  (cytosol)
   Genes: EL249_RS11860

12. Triose-phosphate isomerase, EC 5.3.1.1
   Dihydroxyacetone phosphate <-> Glyceraldehyde 3-phosphate  (cytosol)
   Genes: tpiA

13. Fructose-bisphosphatase, EC 3.1.3.11
   D-Fructose 1,6-bisphosphate + H2O -> D-Fructose 6-phosphate + Phosphate  (cytosol)
   Genes: fbp or EL249_RS05805

14. Phosphofructokinase, EC 2.7.1.11
   ATP + D-Fructose 6-phosphate -> ADP + D-Fructose 1,6-bisphosphate + H+  (cytosol)
   Genes: EL249_RS07445

15. Glucose-6-phosphate isomerase, EC 5.3.1.9
   D-Glucose 6-phosphate <-> D-Fructose 6-phosphate  (cytosol)
   Genes: WP_005673634.1

16. Glucose-6-phosphate phosphatase, EC 3.1.3.9
   D-Glucose 6-phosphate + H2O -> D-Glucose + Phosphate  (cytosol)
   Genes: EL249_RS07090

17. Hexokinase (D-glucose:ATP), EC 2.7.1.2
   ATP + D-Glucose -> ADP + D-Glucose 6-phosphate + H+  (cytosol)
   Genes: EL249_RS02975

18. 1,4-alpha-glucan branching enzyme (glycogen -> bglycogen), EC 2.4.1.18
   Glycogen -> Branching glycogen  (cytosol)
   Genes: WP_083799517.1

19. Glycogen phosphorylase, EC 2.4.1.1
   Branching glycogen + Phosphate -> D-Glucose 1-phosphate  (cytosol)
   Genes: EL249_RS03525

20. Glucose-1-phosphate adenylyltransferase, EC 2.7.7.27
   ATP + D-Glucose 1-phosphate + H+ -> ADPglucose + Diphosphate  (cytosol)
   Genes: galU or glgC

21. Glycogen synthase (ADPGlc), EC 2.4.1.21
   ADPglucose -> ADP + Glycogen + H+  (cytosol)
   Genes: WP_040531778.1 or WP_083799559.1

22. Glycogen phosphorylase
   Glycogen + Phosphate -> D-Glucose 1-phosphate  (cytosol)
   Genes: WP_083799517.1 or EL249_RS03525

23. Glycogen debranching enzyme (bglycogen -> glycogen), EC 2.4.1.18
   Branching glycogen -> Glycogen  (cytosol)
   Genes: glgX

Genes: EL249_RS02810, eno, EL249_RS11860, fbp, EL249_RS05805, EL249_RS07090, gap, WP_083799517.1, EL249_RS03525, WP_040531778.1, WP_083799559.1, glgX, galU, glgC, EL249_RS02975, WP_005672737.1, lpdA, aceF, aceE, EL249_RS03060, EL249_RS07445, WP_005673634.1, WP_005672013.1, EL249_RS02400, gpmA, ppsA, WP_005672046.1, fabF, tpiA

Subsystem: Glycolysis / Gluconeogenesis